Nucleotide Salvage Pathway in Escherichia coli str. K-12 substr. MG1655
Subsystem of Model Exported from COBRA Toolbox (ckitti/igem18.edinburghog), a genome-scale metabolic model of Escherichia coli str. K-12 substr. MG1655. It holds 139 reactions and 78 genes.

1. 2',3'-cyclic-nucleotide phosphodiesterase (UMP) (periplasm), EC 3.1.4.16
   2',3'-Cyclic UMP + H2O -> 3 UMP + H+  (periplasm)
   Genes: ydcS [b1440]

2. 3'-nucleotidase (UMP) (periplasm), EC 3.1.3.6
   3 UMP + H2O -> Phosphate + Uridine  (periplasm)
   Genes: ydcS [b1440]

3. 2',3'-cyclic-nucleotide phosphodiesterase (CMP) (periplasm), EC 3.1.4.16
   2',3'-Cyclic CMP + H2O -> 3 CMP + H+  (periplasm)
   Genes: ydcS [b1440]

4. 3'-nucleotidase (CMP) (periplasm), EC 3.1.3.6
   3 CMP + H2O -> Cytidine + Phosphate  (periplasm)
   Genes: ydcS [b1440]

5. 2',3'-cyclic-nucleotide phosphodiesterase (AMP) (periplasm), EC 3.1.4.16
   2',3'-Cyclic AMP + H2O -> 3 AMP + H+  (periplasm)
   Genes: ydcS [b1440]

6. 3'-nucleotidase (AMP) (periplasm), EC 3.1.3.6
   3 AMP + H2O -> Adenosine + Phosphate  (periplasm)
   Genes: ydcS [b1440]

7. 2',3'-cyclic-nucleotide phosphodiesterase (GMP) (periplasm), EC 3.1.4.16
   2',3'-Cyclic GMP + H2O -> Guanosine 3 phosphate + H+  (periplasm)
   Genes: ydcS [b1440]

8. 3'-nucleotidase (GMP) (periplasm), EC 3.1.3.6
   Guanosine 3 phosphate + H2O -> Guanosine + Phosphate  (periplasm)
   Genes: ydcS [b1440]

9. Adenylate kinase, EC 2.7.4.3
   AMP + ATP <-> 2 ADP  (cytoplasm)
   Genes: eutB [b2441]

10. Adentylate kinase (GTP), EC 2.7.4.10, 2.7.4.4
   AMP + GTP <-> ADP + GDP  (cytoplasm)
   Genes: eutB [b2441]

11. Adenylate cyclase, EC 4.6.1.1
   ATP -> CAMP + Diphosphate  (cytoplasm)
   Genes: dadX [b1190]

12. 3',5'-cyclic-nucleotide phosphodiesterase, EC 3.1.4.17, 3.1.4.53
   CAMP + H2O -> AMP + H+  (cytoplasm)
   Genes: dgoA [b4477]

13. ADPribose diphosphatase, EC 3.6.1.13
   ADPribose + H2O -> AMP + 2 H+ + Alpha-D-Ribose 5-phosphate  (cytoplasm)
   Genes: aqpZ [b0875] or nrfB [b4071]

14. AMP nucleosidase, EC 3.2.2.4
   AMP + H2O -> Adenine + Alpha-D-Ribose 5-phosphate  (cytoplasm)
   Genes: queF [b2794]

15. Adenine deaminase, EC 3.5.4.2
   Adenine + H2O + H+ -> Hypoxanthine + Ammonium  (cytoplasm)
   Genes: ygeX [b2871]

16. Hypoxanthine dehydrogenase, EC 1.17.1.4
   H2O + Hypoxanthine + NAD+ -> H+ + NADH + Xanthine  (cytoplasm)
   Genes: scpC [b2920] and hyfE [b2485] and gltB [b3212]

17. Purine-nucleoside phosphorylase (Xanthosine), EC 2.4.2.-, 2.4.2.1
   Phosphate + Xanthosine <-> Alpha-D-Ribose 1-phosphate + Xanthine  (cytoplasm)
   Genes: mdtJ [b1600]

18. Purine-nucleoside phosphorylase (Adenosine), EC 2.4.2.1
   Adenosine + Phosphate <-> Adenine + Alpha-D-Ribose 1-phosphate  (cytoplasm)
   Genes: xylE [b4031]

19. Adenine phosphoribosyltransferase, EC 2.4.2.7, 2.4.2.8
   Adenine + 5-Phospho-alpha-D-ribose 1-diphosphate -> AMP + Diphosphate  (cytoplasm)
   Genes: dgoK [b3693]

20. Purine-nucleoside phosphorylase (Deoxyadenosine), EC 2.4.2.1
   Deoxyadenosine + Phosphate <-> 2-Deoxy-D-ribose 1-phosphate + Adenine  (cytoplasm)
   Genes: xylE [b4031]

21. Deoxyuridine phosphorylase, EC 2.4.2.1, 2.4.2.2, 2.4.2.3
   Deoxyuridine + Phosphate <-> 2-Deoxy-D-ribose 1-phosphate + Uracil  (cytoplasm)
   Genes: kdpB [b0697] or xylE [b4031]

22. Purine-nucleoside phosphorylase (Deoxyguanosine), EC 2.4.2.1, 2.4.2.4
   Deoxyguanosine + Phosphate <-> 2-Deoxy-D-ribose 1-phosphate + Guanine  (cytoplasm)
   Genes: mdtJ [b1600] or xylE [b4031]

23. Purine-nucleoside phosphorylase (Deoxyinosine), EC 2.4.2.1, 2.4.2.4
   Deoxyinosine + Phosphate <-> 2-Deoxy-D-ribose 1-phosphate + Hypoxanthine  (cytoplasm)
   Genes: mdtJ [b1600] or xylE [b4031]

24. Thymidine phosphorylase, EC 2.4.2.2, 2.4.2.4
   Phosphate + Thymidine <-> 2-Deoxy-D-ribose 1-phosphate + Thymine  (cytoplasm)
   Genes: kdpB [b0697]

25. Hypoxanthine phosphoribosyltransferase (Hypoxanthine), EC 2.4.2.8
   Hypoxanthine + 5-Phospho-alpha-D-ribose 1-diphosphate -> IMP + Diphosphate  (cytoplasm)
   Genes: tolC [b3035] or dhaL [b1199]

26. 5'-nucleotidase (IMP), EC 3.1.3.5, 3.1.3.99
   H2O + IMP -> Inosine + Phosphate  (cytoplasm)
   Genes: chbF [b1734]

27. Inosine hydrolase, EC 3.2.2.1, 3.2.2.2, 3.2.2.8
   H2O + Inosine -> Hypoxanthine + D-Ribose  (cytoplasm)
   Genes: cysI [b2763]

28. Purine-nucleoside phosphorylase (Inosine), EC 2.4.2.1, 2.4.2.15
   Inosine + Phosphate <-> Hypoxanthine + Alpha-D-Ribose 1-phosphate  (cytoplasm)
   Genes: mdtJ [b1600] or xylE [b4031]

29. Purine-nucleoside phosphorylase (Guanosine), EC 2.4.2.1, 2.4.2.15
   Guanosine + Phosphate <-> Guanine + Alpha-D-Ribose 1-phosphate  (cytoplasm)
   Genes: mdtJ [b1600] or xylE [b4031]

30. Guanine deaminase, EC 3.5.4.3
   Guanine + H2O + H+ -> Ammonium + Xanthine  (cytoplasm)
   Genes: hyfJ [b2490]

31. Xanthine dehydrogenase, EC 1.17.1.4
   H2O + NAD+ + Xanthine -> H+ + NADH + Urate  (cytoplasm)
   Genes: scpC [b2920] and hyfE [b2485] and gltB [b3212]

32. Xanthine phosphoribosyltransferase, EC 2.4.2.22, 2.4.2.8
   5-Phospho-alpha-D-ribose 1-diphosphate + Xanthine -> Diphosphate + Xanthosine 5'-phosphate  (cytoplasm)
   Genes: tolC [b3035]

33. 5'-nucleotidase (XMP), EC 3.1.3.5
   H2O + Xanthosine 5'-phosphate -> Phosphate + Xanthosine  (cytoplasm)
   Genes: chbF [b1734]

34. Xanthosine hydrolase, EC 3.2.2.1
   H2O + Xanthosine -> D-Ribose + Xanthine  (cytoplasm)
   Genes: cysI [b2763]

35. Guanine phosphoribosyltransferase, EC 2.4.2.22, 2.4.2.7, 2.4.2.8
   Guanine + 5-Phospho-alpha-D-ribose 1-diphosphate -> GMP + Diphosphate  (cytoplasm)
   Genes: tolC [b3035] or dhaL [b1199]

36. Guanylate kinase (GMP:ATP), EC 2.7.4.8
   ATP + GMP <-> ADP + GDP  (cytoplasm)
   Genes: ccmD [b2198]

37. 5'-nucleotidase (GMP), EC 3.1.3.5
   GMP + H2O -> Guanosine + Phosphate  (cytoplasm)
   Genes: chbF [b1734]

38. Guanosine kinase, EC 2.7.1.73
   ATP + Guanosine -> ADP + GMP + H+  (cytoplasm)
   Genes: malX [b1621]

39. Pyrimidine-nucleoside phosphorylase (uracil), EC 2.4.2.2, 2.4.2.3
   Phosphate + Uridine <-> Alpha-D-Ribose 1-phosphate + Uracil  (cytoplasm)
   Genes: cynX [b0341]

40. Dihydrouracil dehydrogenase (NAD), EC 1.3.1.1
   5,6-dihydrouracil + NAD+ <-> H+ + NADH + Uracil  (cytoplasm)
   Genes: alr [b4053] and phoE [b0241]

41. Pyrimidine oxygenase
   H+ + NADH + O2 + Uracil -> NAD+ + Ureidoacrylate peracid  (cytoplasm)
   Genes: trpA [b1260] and hcaF [b2539]

42. Peroxyureidoacrylate hydrolase, EC 3.5.1.110
   H2O + Ureidoacrylate peracid -> Carbamate + H+ + Peroxyaminoacrylate  (cytoplasm)
   Genes: pstA [b3726]

43. Carbamate deaminase, EC 3.5.1.110, 4.2.1.104
   Carbamate + 2 H+ -> CO2 + Ammonium  (cytoplasm)
   Genes: gltJ [b0654]

44. Peroxyaminoacrylate reductase
   NADH + Peroxyaminoacrylate -> 3-Aminoacrylate + H2O + NAD+  (cytoplasm)
   Genes: prpD [b0334]

45. 3-aminoacrylate hydrolase, EC 3.5.1.-
   3-Aminoacrylate + H2O + H+ -> Malonate semialdehyde + Ammonium  (cytoplasm)
   Genes: tmk [b1098]

46. Malonic semialdehyde reductase, EC 1.1.1.-, 1.1.1.298
   H+ + Malonate semialdehyde + NADPH -> 3-Hydroxypropanoate + NADP+  (cytoplasm)
   Genes: ilvD [b3771] or ligA [b2411]

47. Uracil phosphoribosyltransferase, EC 2.4.2.9
   5-Phospho-alpha-D-ribose 1-diphosphate + Uracil -> Diphosphate + UMP  (cytoplasm)
   Genes: ydeA [b1528]

48. 5'-nucleotidase (UMP), EC 3.1.3.5
   H2O + UMP -> Phosphate + Uridine  (cytoplasm)
   Genes: chbF [b1734] or tauC [b0367]

49. Uridine kinase (GTP:Uridine), EC 2.7.1.48
   GTP + Uridine -> GDP + H+ + UMP  (cytoplasm)
   Genes: leuA [b0074]

50. UMP kinase, EC 2.7.4.14, 2.7.4.22, 2.7.4.4
   ATP + UMP <-> ADP + UDP  (cytoplasm)
   Genes: thiQ [b0066] or xdhA [b2866]

51. Insosine kinase, EC 2.7.1.73
   ATP + Inosine -> ADP + H+ + IMP  (cytoplasm)
   Genes: malX [b1621]

52. Ap4A synthetase, EC 2.7.7
   2 ATP + H+ -> P1,P4-Bis(5'-adenosyl) tetraphosphate + Diphosphate  (cytoplasm)
   Genes: glnH [b0811]

53. Ap4A hydrolase, EC 3.6.1.41
   P1,P4-Bis(5'-adenosyl) tetraphosphate + H2O -> 2 ADP + 2 H+  (cytoplasm)
   Genes: glnP [b0810]

54. Ap5A hydrolase, EC 3.6.1.61
   P1,P5-Bis(5'-adenosyl) pentaphosphate + H2O -> ADP + ATP + 2 H+  (cytoplasm)
   Genes: glnP [b0810]

55. ATP amine hydrolysis (spontaneous), EC 3.5.4.17, 3.5.4.18
   ATP + H2O + H+ -> ITP + Ammonium  (cytoplasm)
   Genes: gltJ [b0654]

56. Adentylate kinase (ITP)
   AMP + ITP <-> ADP + IDP  (cytoplasm)
   Genes: eutB [b2441]

57. Nucleoside-triphosphatase (ITP), EC 3.6.1, 3.6.1.5
   H2O + ITP -> H+ + IDP + Phosphate  (cytoplasm)
   Genes: mqo [b2210] or ompC [b2215]

58. Nucleoside triphosphate pyrophosphorylase (itp), EC 3.6.1.-, 3.6.1.8, 3.6.1.9
   H2O + ITP -> H+ + IMP + Diphosphate  (cytoplasm)
   Genes: atoD [b2221]

59. CMP nucleosidase, EC 3.2.2.10
   CMP + H2O -> Cytosine + Alpha-D-Ribose 5-phosphate  (cytoplasm)

60. Cytosine deaminase, EC 3.5.4.1
   Cytosine + H2O + H+ -> Ammonium + Uracil  (cytoplasm)
   Genes: wecB [b3786]

61. Cytidylate kinase (CMP), EC 2.7.4.14, 2.7.4.25
   ATP + CMP <-> ADP + CDP  (cytoplasm)
   Genes: thiQ [b0066]

62. Nucleoside-diphosphate kinase (ATP:CDP), EC 2.7.4.6
   ATP + CDP <-> ADP + CTP  (cytoplasm)
   Genes: nuoK [b2279] or eutB [b2441]

63. Nucleoside-triphosphatase (CTP), EC 3.6.1.15, 3.6.1.5
   CTP + H2O -> CDP + H+ + Phosphate  (cytoplasm)
   Genes: mqo [b2210]

64. Ribonucleoside-diphosphate reductase (CDP), EC 1.17.4.1
   CDP + Reduced thioredoxin -> DCDP + H2O + Oxidized thioredoxin  (cytoplasm)
   Genes: (fabF [b1095] and glpC [b2243] and amtB [b0451]) or (fabF [b1095] and glpC [b2243] and maa [b0459])

65. Cytidylate kinase (dCMP), EC 2.7.4.13, 2.7.4.14, 2.7.4.25
   ATP + DCMP <-> ADP + DCDP  (cytoplasm)
   Genes: thiQ [b0066]

66. Nucleoside-diphosphate kinase (ATP:dCDP), EC 2.7.4.6
   ATP + DCDP <-> ADP + DCTP  (cytoplasm)
   Genes: eutB [b2441] or nuoK [b2279]

67. DCTP deaminase, EC 3.5.4.13
   DCTP + H2O + H+ -> DUTP + Ammonium  (cytoplasm)
   Genes: focA [b0904]

68. DUTP diphosphatase, EC 3.6.1.-, 3.6.1.23, 3.6.1.9
   DUTP + H2O -> DUMP + H+ + Diphosphate  (cytoplasm)
   Genes: gsiB [b0830] or betA [b0311]

69. 5'-nucleotidase (dUMP), EC 3.1.3.5, 3.1.3.89
   DUMP + H2O -> Deoxyuridine + Phosphate  (cytoplasm)
   Genes: adeP [b3714] or chbF [b1734] or tauC [b0367]

70. Deoxyuridine kinase (ATP:Deoxyuridine), EC 2.7.1.145, 2.7.1.21
   ATP + Deoxyuridine -> ADP + DUMP + H+  (cytoplasm)
   Genes: menD [b2264]

71. Thymidylate synthase, EC 2.1.1.45
   DUMP + 5,10-Methylenetetrahydrofolate -> 7,8-Dihydrofolate + DTMP  (cytoplasm)
   Genes: kup [b3747]

72. DTMP kinase, EC 2.7.4.12, 2.7.4.13, 2.7.4.9
   ATP + DTMP <-> ADP + DTDP  (cytoplasm)
   Genes: menC [b2261]

73. Nucleoside-diphosphate kinase (ATP:dTDP), EC 2.7.4.6
   ATP + DTDP <-> ADP + DTTP  (cytoplasm)
   Genes: eutB [b2441] or nuoK [b2279]

74. Nucleoside triphosphate pyrophosphorylase (dttp), EC 3.6.1.19, 3.6.1.9
   DTTP + H2O -> DTMP + H+ + Diphosphate  (cytoplasm)
   Genes: gmd [b2053] or betA [b0311]

75. 5'-nucleotidase (dTMP), EC 3.1.3.35, 3.1.3.5, 3.1.3.89
   DTMP + H2O -> Phosphate + Thymidine  (cytoplasm)
   Genes: adeP [b3714] or chbF [b1734] or tauC [b0367]

76. Thymidine kinase (ATP:thymidine), EC 2.7.1.145, 2.7.1.21
   ATP + Thymidine -> ADP + DTMP + H+  (cytoplasm)
   Genes: menD [b2264]

77. Nucleoside-diphosphate kinase (ATP:dUDP), EC 2.7.4.6
   ATP + DUDP <-> ADP + DUTP  (cytoplasm)
   Genes: nuoK [b2279] or eutB [b2441]

78. Nucleoside triphosphate pyrophosphorylase (dctp), EC 3.6.1.12, 3.6.1.65, 3.6.1.9
   DCTP + H2O -> DCMP + H+ + Diphosphate  (cytoplasm)
   Genes: gmd [b2053] or betA [b0311] or ubiG [b2232]

79. 5'-nucleotidase (dCMP), EC 3.1.3.5, 3.1.3.89
   DCMP + H2O -> Deoxycytidine + Phosphate  (cytoplasm)
   Genes: chbF [b1734] or adeP [b3714]

80. Deoxycytidine deaminase, EC 3.5.4.5
   Deoxycytidine + H2O + H+ -> Deoxyuridine + Ammonium  (cytoplasm)
   Genes: cdd [b2143]

81. Ribonucleoside-diphosphate reductase (CDP) (glutaredoxin)
   CDP + Glutaredoxin (reduced) -> DCDP + Glutaredoxin (oxidized) + H2O  (cytoplasm)
   Genes: (tyrP [b1907] and ccmA [b2201] and cysP [b2425]) or (kdgK [b3526] and ccmA [b2201] and cysP [b2425]) or (pflC [b3952] and ccmA [b2201] and cysP [b2425]) or (galT [b0758] and ccmA [b2201] and cysP [b2425])

82. Nucleoside triphosphate pyrophosphorylase (ctp), EC 3.6.1.65, 3.6.1.8, 3.6.1.9
   CTP + H2O -> CMP + H+ + Diphosphate  (cytoplasm)
   Genes: ubiG [b2232] or gmd [b2053]

83. Ribonucleoside-triphosphate reductase (CTP) (flavodoxin)
   CTP + 2 Flavodoxin reduced + 2 H+ -> DCTP + 2 Flavodoxin semi oxidized + H2O  (cytoplasm)
   Genes: (narZ [b1468] and narY [b1467] and pheS [b1714] and thrS [b1719]) or (sdhB [b0724] and narY [b1467] and pheS [b1714] and thrS [b1719]) or (narZ [b1468] and pheS [b1714]) or (sdhB [b0724] and pheS [b1714])

84. Gp4G hydrolase
   P1,P4-Bis(5'-guanosyl) tetraphosphate + H2O -> 2 GDP + 2 H+  (cytoplasm)
   Genes: glnP [b0810]

85. GTP amine hydrolysis (spontaneous)
   GTP + H2O + H+ -> Ammonium + XTP  (cytoplasm)
   Genes: gltJ [b0654]

86. Nucleoside-triphosphatase (XTP), EC 3.6.1
   H2O + XTP -> H+ + Phosphate + XDP  (cytoplasm)
   Genes: ompC [b2215]

87. Nucleoside triphosphate pyrophosphorylase (xtp), EC 3.6.1.-, 3.6.1.66
   H2O + XTP -> H+ + Diphosphate + Xanthosine 5'-phosphate  (cytoplasm)
   Genes: atoD [b2221]

88. Guanylate cyclase, EC 4.6.1.1, 4.6.1.2
   GTP -> 3',5'-Cyclic GMP + Diphosphate  (cytoplasm)

89. 3',5'-cyclic-nucleotide phosphodiesterase, EC 3.1.4.17, 3.1.4.35
   3',5'-Cyclic GMP + H2O -> GMP + H+  (cytoplasm)
   Genes: dgoA [b4477]

90. Nucleoside-diphosphate kinase (ATP:GDP), EC 2.7.4.6
   ATP + GDP <-> ADP + GTP  (cytoplasm)
   Genes: eutB [b2441] or nuoK [b2279]

91. Nucleoside-diphosphate kinase (ATP:UDP), EC 2.7.4.6
   ATP + UDP <-> ADP + UTP  (cytoplasm)
   Genes: eutB [b2441] or nuoK [b2279]

92. Nucleoside triphosphate pyrophosphorylase (utp), EC 3.6.1.8, 3.6.1.9
   H2O + UTP -> H+ + Diphosphate + UMP  (cytoplasm)
   Genes: gmd [b2053]

93. Ribonucleoside-triphosphate reductase (UTP) (flavodoxin)
   2 Flavodoxin reduced + 2 H+ + UTP -> DUTP + 2 Flavodoxin semi oxidized + H2O  (cytoplasm)
   Genes: (narZ [b1468] and narY [b1467] and pheS [b1714] and thrS [b1719]) or (sdhB [b0724] and narY [b1467] and pheS [b1714] and thrS [b1719]) or (narZ [b1468] and pheS [b1714]) or (sdhB [b0724] and pheS [b1714])

94. Nicotinate-nucleotide adenylyltransferase, EC 2.7.7.1, 2.7.7.18
   ATP + H+ + Nicotinate D-ribonucleotide <-> Deamino-NAD+ + Diphosphate  (cytoplasm)
   Genes: kgtP [b2587]

95. 5'-nucleotidase (XMP), EC 3.1.3.5
   H2O + Xanthosine 5'-phosphate -> Phosphate + Xanthosine  (periplasm)
   Genes: spoT [b3650] or ugpB [b3453]

96. 5'-nucleotidase (IMP), EC 3.1.3.5, 3.1.3.99
   H2O + IMP -> Inosine + Phosphate  (periplasm)
   Genes: spoT [b3650] or ugpB [b3453]

97. 5'-nucleotidase (dIMP) (periplasm)
   DIMP C10H12N4O7P + H2O -> Deoxyinosine + Phosphate  (periplasm)
   Genes: spoT [b3650] or ugpB [b3453]

98. 5'-nucleotidase (dUMP), EC 3.1.3.5, 3.1.3.89
   DUMP + H2O -> Deoxyuridine + Phosphate  (periplasm)
   Genes: spoT [b3650] or ugpB [b3453]

99. 5'-nucleotidase (UMP), EC 3.1.3.5
   H2O + UMP -> Phosphate + Uridine  (periplasm)
   Genes: spoT [b3650] or ugpB [b3453]

100. 5'-nucleotidase (dCMP), EC 3.1.3.5, 3.1.3.89
   DCMP + H2O -> Deoxycytidine + Phosphate  (periplasm)
   Genes: spoT [b3650] or ugpB [b3453]

101. 5'-nucleotidase (CMP), EC 3.1.3.5, 3.1.3.91
   CMP + H2O -> Cytidine + Phosphate  (cytoplasm)
   Genes: chbF [b1734]

102. Cytidine deaminase, EC 3.5.4.5
   Cytidine + H2O + H+ -> Ammonium + Uridine  (cytoplasm)
   Genes: cdd [b2143]

103. Cytidine kinase (GTP), EC 2.7.1.213, 2.7.1.48
   Cytidine + GTP -> CMP + GDP + H+  (cytoplasm)
   Genes: leuA [b0074]

104. 5'-nucleotidase (CMP), EC 3.1.3.5, 3.1.3.91
   CMP + H2O -> Cytidine + Phosphate  (periplasm)
   Genes: spoT [b3650] or ugpB [b3453]

105. 5'-nucleotidase (dTMP), EC 3.1.3.35, 3.1.3.5, 3.1.3.89
   DTMP + H2O -> Phosphate + Thymidine  (periplasm)
   Genes: spoT [b3650] or ugpB [b3453]

106. 5'-nucleotidase (dAMP), EC 3.1.3.5, 3.1.3.89
   DAMP + H2O -> Deoxyadenosine + Phosphate  (periplasm)
   Genes: spoT [b3650] or ugpB [b3453]

107. 5'-nucleotidase (AMP), EC 3.1.3.5
   AMP + H2O -> Adenosine + Phosphate  (cytoplasm)
   Genes: chbF [b1734]

108. Adenosine deaminase, EC 3.5.4.4
   Adenosine + H2O + H+ -> Inosine + Ammonium  (cytoplasm)
   Genes: mgsA [b0963]

109. Adenosine kinase, EC 2.7.1.20, 2.7.1.74
   Adenosine + ATP -> ADP + AMP + H+  (cytoplasm)
   Genes: eutB [b2441]

110. 5'-nucleotidase (AMP), EC 3.1.3.5
   AMP + H2O -> Adenosine + Phosphate  (periplasm)
   Genes: spoT [b3650] or ugpB [b3453]

111. 5'-nucleotidase (dGMP), EC 3.1.3.5, 3.1.3.89
   DGMP + H2O -> Deoxyguanosine + Phosphate  (periplasm)
   Genes: spoT [b3650] or ugpB [b3453]

112. 5'-nucleotidase (GMP), EC 3.1.3.5
   GMP + H2O -> Guanosine + Phosphate  (periplasm)
   Genes: spoT [b3650] or ugpB [b3453]

113. Nucleoside-triphosphatase (GTP), EC 3.6.1.15, 3.6.1.5, 3.6.5.1
   GTP + H2O -> GDP + H+ + Phosphate  (cytoplasm)
   Genes: mqo [b2210]

114. Nucleoside-triphosphatase (GTP) (periplasm), EC 3.6.1.15, 3.6.1.5, 3.6.5.1
   GTP + H2O -> GDP + H+ + Phosphate  (periplasm)
   Genes: dsbB [b1185]

115. Nucleoside triphosphate pyrophosphorylase (gtp), EC 3.6.1.-, 3.6.1.8, 3.6.1.9
   GTP + H2O -> GMP + H+ + Diphosphate  (cytoplasm)
   Genes: aroK [b3390] or gmd [b2053]

116. Nucleoside triphosphate pyrophosphorylase (atp), EC 3.6.1.8, 3.6.1.9
   ATP + H2O -> AMP + H+ + Diphosphate  (cytoplasm)
   Genes: gmd [b2053]

117. Nucleoside triphosphate tripolyhydrolase
   GTP + H2O -> Guanosine + Inorganic triphosphate  (cytoplasm)
   Genes: glpB [b2242]

118. Ribonucleoside-diphosphate reductase (ADP), EC 1.17.4.1
   ADP + Reduced thioredoxin -> DADP + H2O + Oxidized thioredoxin  (cytoplasm)
   Genes: (fabF [b1095] and glpC [b2243] and maa [b0459]) or (fabF [b1095] and glpC [b2243] and amtB [b0451])

119. Deoxyadenylate kinase, EC 2.7.4.11, 2.7.4.13, 2.7.4.3
   ATP + DAMP <-> ADP + DADP  (cytoplasm)
   Genes: eutB [b2441]

120. Nucleoside-diphosphate kinase (ATP:dADP), EC 2.7.4.6
   ATP + DADP <-> ADP + DATP  (cytoplasm)
   Genes: eutB [b2441] or nuoK [b2279]

121. DATP amine hydrolysis (spontaneous)
   DATP + H2O + H+ -> DITP(4-) + Ammonium  (cytoplasm)
   Genes: gltJ [b0654]

122. Nucleoside-triphosphatase (dITP)
   DITP(4-) + H2O -> DIDP; 2'-deoxyinosine-5'-diphosphate(3-) + H+ + Phosphate  (cytoplasm)
   Genes: ompC [b2215]

123. Nucleoside triphosphate pyrophosphorylase (ditp), EC 3.6.1.-, 3.6.1.66
   DITP(4-) + H2O -> DIMP C10H12N4O7P + H+ + Diphosphate  (cytoplasm)
   Genes: atoD [b2221]

124. 5'-nucleotidase (dIMP)
   DIMP C10H12N4O7P + H2O -> Deoxyinosine + Phosphate  (cytoplasm)
   Genes: adeP [b3714] or chbF [b1734]

125. Nucleoside triphosphate pyrophosphorylase (datp), EC 3.6.1.19, 3.6.1.9
   DATP + H2O -> DAMP + H+ + Diphosphate  (cytoplasm)
   Genes: gmd [b2053] or waaS [b3629]

126. 5'-nucleotidase (dAMP), EC 3.1.3.5, 3.1.3.89
   DAMP + H2O -> Deoxyadenosine + Phosphate  (cytoplasm)
   Genes: adeP [b3714] or chbF [b1734]

127. Deoxyadenosine deaminase, EC 3.5.4.4
   Deoxyadenosine + H2O + H+ -> Deoxyinosine + Ammonium  (cytoplasm)
   Genes: mgsA [b0963]

128. Ribonucleoside-diphosphate reductase (ADP) (glutaredoxin)
   ADP + Glutaredoxin (reduced) -> DADP + Glutaredoxin (oxidized) + H2O  (cytoplasm)
   Genes: (galT [b0758] and ccmA [b2201] and cysP [b2425]) or (kdgK [b3526] and ccmA [b2201] and cysP [b2425]) or (pflC [b3952] and ccmA [b2201] and cysP [b2425]) or (tyrP [b1907] and ccmA [b2201] and cysP [b2425])

129. Ribonucleoside-diphosphate reductase (GDP), EC 1.17.4.1
   GDP + Reduced thioredoxin -> DGDP + H2O + Oxidized thioredoxin  (cytoplasm)
   Genes: (fabF [b1095] and glpC [b2243] and amtB [b0451]) or (fabF [b1095] and glpC [b2243] and maa [b0459])

130. Deoxyguanylate kinase (dGMP:ATP), EC 2.7.4.12, 2.7.4.13, 2.7.4.8
   ATP + DGMP <-> ADP + DGDP  (cytoplasm)
   Genes: ccmD [b2198]

131. Nucleoside-diphosphate kinase (ATP:dGDP), EC 2.7.4.6
   ATP + DGDP <-> ADP + DGTP  (cytoplasm)
   Genes: eutB [b2441] or nuoK [b2279]

132. Nucleoside triphosphate pyrophosphorylase (dgtp), EC 3.6.1.-, 3.6.1.19, 3.6.1.9
   DGTP + H2O -> DGMP + H+ + Diphosphate  (cytoplasm)
   Genes: aroK [b3390] or gmd [b2053]

133. 5'-nucleotidase (dGMP), EC 3.1.3.5, 3.1.3.89
   DGMP + H2O -> Deoxyguanosine + Phosphate  (cytoplasm)
   Genes: adeP [b3714] or chbF [b1734]

134. Nucleoside triphosphate tripolyhydrolase, EC 3.1.5.1
   DGTP + H2O -> Deoxyguanosine + Inorganic triphosphate  (cytoplasm)
   Genes: glpB [b2242]

135. Ribonucleoside-diphosphate reductase (GDP) (glutaredoxin)
   GDP + Glutaredoxin (reduced) -> DGDP + Glutaredoxin (oxidized) + H2O  (cytoplasm)
   Genes: (tyrP [b1907] and ccmA [b2201] and cysP [b2425]) or (kdgK [b3526] and ccmA [b2201] and cysP [b2425]) or (galT [b0758] and ccmA [b2201] and cysP [b2425]) or (pflC [b3952] and ccmA [b2201] and cysP [b2425])

136. Ribonucleoside-diphosphate reductase (UDP), EC 1.17.4.1
   Reduced thioredoxin + UDP -> DUDP + H2O + Oxidized thioredoxin  (cytoplasm)
   Genes: (fabF [b1095] and glpC [b2243] and amtB [b0451]) or (fabF [b1095] and glpC [b2243] and maa [b0459])

137. Ribonucleoside-diphosphate reductase (UDP) (glutaredoxin)
   Glutaredoxin (reduced) + UDP -> DUDP + Glutaredoxin (oxidized) + H2O  (cytoplasm)
   Genes: (tyrP [b1907] and ccmA [b2201] and cysP [b2425]) or (galT [b0758] and ccmA [b2201] and cysP [b2425]) or (kdgK [b3526] and ccmA [b2201] and cysP [b2425]) or (pflC [b3952] and ccmA [b2201] and cysP [b2425])

138. Ribonucleoside-triphosphate reductase (ATP) (flavodoxin)
   ATP + 2 Flavodoxin reduced + 2 H+ -> DATP + 2 Flavodoxin semi oxidized + H2O  (cytoplasm)
   Genes: (narZ [b1468] and narY [b1467] and pheS [b1714] and thrS [b1719]) or (sdhB [b0724] and narY [b1467] and pheS [b1714] and thrS [b1719]) or (narZ [b1468] and pheS [b1714]) or (sdhB [b0724] and pheS [b1714])

139. Ribonucleoside-triphosphate reductase (GTP) (flavodoxin)
   2 Flavodoxin reduced + GTP + 2 H+ -> DGTP + 2 Flavodoxin semi oxidized + H2O  (cytoplasm)
   Genes: (narZ [b1468] and narY [b1467] and pheS [b1714] and thrS [b1719]) or (sdhB [b0724] and narY [b1467] and pheS [b1714] and thrS [b1719]) or (narZ [b1468] and pheS [b1714]) or (sdhB [b0724] and pheS [b1714])